One subsystem of SRR9219993.asm1 (Gibbons-Lab/2021_microbiome_course_data), a genome-scale metabolic model of an organism or community that the file does not name: 5 reactions and 14 genes.
The model file names no subsystems; reactions are grouped by the subsystem or pathway that their identifiers have in BiGG, VMH, KEGG or MetaCyc, so a group may be only a fragment of its pathway.

1. 2-dehydro-3-deoxy-phosphogluconate aldolase, EC 4.1.3.16, 4.1.3.42
   4 Hydroxy 2 oxoglutarate ⇌ Glyoxylate + Pyruvate  (cytosol)
   Genes: k141_1313_8 or k141_1703_1 or k141_2916_234
   Rhea 18169, 18170; KEGG R00470; MetaNetX MNXR97219

2. Glyoxylate oxidase
   Glyoxylate + H2O + NAD+ → 2 H+ + NADH + Oxalate  (cytosol)
   Genes: k141_2949_7
   MetaNetX MNXR100304

3. Glycolate oxidase, EC 1.1.3.15
   Glycolate + O2 → Glyoxylate + Hydrogen peroxide  (cytosol)
   Genes: k141_523_36 or (k141_523_34 and k141_523_35) or (k141_523_34 and k141_523_35 and k141_523_36)
   Rhea 25311, 25312; KEGG R00475; MetaNetX MNXR100338

4. (3R)-3-Hydroxybutanoyl-CoA hydro-lyase, EC 4.2.1.55
   (R)-3-Hydroxybutyryl-CoA ⇌ Crotonoyl-CoA + H2O  (cytosol)
   Genes: k141_1346_153 or k141_1346_196 or k141_1346_197 or k141_431_1 or k141_532_72
   MetaNetX MNXR94890

5. Tartronate semialdehyde reductase (NADP)
   2-Hydroxy-3-oxopropanoate + H+ + NADPH → (R)-Glycerate + NADP+  (cytosol)
   Genes: k141_1107_20 or k141_2143_55

Genes: k141_1313_8, k141_1703_1, k141_2916_234, k141_2949_7, k141_523_36, k141_523_34, k141_523_35, k141_1346_153, k141_1346_196, k141_1346_197, k141_431_1, k141_532_72, k141_1107_20, k141_2143_55

Subsystem: Glyoxylate and dicarboxylate metabolism